Reactions with no subsystem in Komagataella phaffii GS115 (part 49 of 128)
Subsystem of modelPP_Inulinase (edkerk/pcSecYeastSpecies), a genome-scale metabolic model of Komagataella phaffii GS115. It holds 18092 reactions and 849 genes.

8206. r_PAS_chr4_0152_subunit_degradation
   861 H2O + 861 ATP + PAS_chr4_0152_subunit → 861 H+ + 861 Phosphate + 14 L-Glutamine + 41 L-Glutamate + 861 ADP + 17 L-Methionine + 42 L-Serine + 42 L-Alanine + 42 L-Aspartate + 60 Glycine + 32 L-Asparagine + 32 L-Arginine + 9 L-Tryptophan + 28 L-Phenylalanine + 39 L-Lysine + 31 L-Tyrosine + 41 L-Threonine + 11 L-Cysteine + 48 L-Leucine + 23 L-Histidine + 36 L-Valine + 43 L-Proline + 33 L-Isoleucine  (cytoplasm)

8207. r_PAS_chr4_0153_SP_degradation
   26 H2O + 26 ATP + PAS_chr4_0153_sp → 26 H+ + 26 Phosphate + L-Glutamate + 26 ADP + L-Methionine + L-Serine + 4 L-Alanine + Glycine + L-Threonine + 5 L-Leucine + 2 L-Valine + L-Proline + 3 L-Isoleucine  (cytoplasm)

8208. r_PAS_chr4_0178_subunit_degradation
   803 H2O + 803 ATP + PAS_chr4_0178_subunit → 803 H+ + 803 Phosphate + 28 L-Glutamine + 42 L-Glutamate + 803 ADP + 12 L-Methionine + 44 L-Serine + 33 L-Alanine + 40 L-Aspartate + 34 Glycine + 29 L-Asparagine + 30 L-Arginine + 9 L-Tryptophan + 21 L-Phenylalanine + 61 L-Lysine + 21 L-Tyrosine + 34 L-Threonine + 14 L-Cysteine + 49 L-Leucine + 18 L-Histidine + 38 L-Valine + 34 L-Proline + 28 L-Isoleucine  (cytoplasm)

8209. r_PAS_chr4_0198_SP_degradation
   27 H2O + 27 ATP + PAS_chr4_0198_sp → 27 H+ + 27 Phosphate + L-Glutamate + 27 ADP + L-Methionine + 2 L-Serine + 2 L-Alanine + L-Asparagine + L-Tryptophan + 4 L-Phenylalanine + L-Lysine + 2 L-Tyrosine + 4 L-Leucine + L-Valine + L-Isoleucine  (cytoplasm)

8210. r_PAS_chr4_0210_subunit_degradation
   395 H2O + 395 ATP + PAS_chr4_0210_subunit → 395 H+ + 395 Phosphate + 8 L-Glutamine + 8 L-Glutamate + 395 ADP + 12 L-Methionine + 18 L-Serine + 36 L-Alanine + 15 L-Aspartate + 34 Glycine + 12 L-Asparagine + 15 L-Arginine + 5 L-Tryptophan + 23 L-Phenylalanine + 25 L-Lysine + 12 L-Tyrosine + 14 L-Threonine + 2 L-Cysteine + 27 L-Leucine + 19 L-Valine + 6 L-Proline + 14 L-Isoleucine  (cytoplasm)

8211. r_PAS_chr4_0213_subunit_degradation
   327 H2O + 327 ATP + PAS_chr4_0213_subunit → 327 H+ + 327 Phosphate + 8 L-Glutamine + 16 L-Glutamate + 327 ADP + 6 L-Methionine + 24 L-Serine + 20 L-Alanine + 12 L-Aspartate + 23 Glycine + 9 L-Asparagine + 9 L-Arginine + L-Tryptophan + 9 L-Phenylalanine + 19 L-Lysine + 9 L-Tyrosine + 13 L-Threonine + 3 L-Cysteine + 25 L-Leucine + 4 L-Histidine + 24 L-Valine + 6 L-Proline + 13 L-Isoleucine  (cytoplasm)

8212. r_PAS_chr4_0219_subunit_degradation
   283 H2O + 283 ATP + PAS_chr4_0219_subunit → 283 H+ + 283 Phosphate + 11 L-Glutamine + 19 L-Glutamate + 283 ADP + 3 L-Methionine + 19 L-Serine + 18 L-Alanine + 14 L-Aspartate + 11 Glycine + 13 L-Asparagine + 9 L-Arginine + 2 L-Tryptophan + 9 L-Phenylalanine + 15 L-Lysine + 5 L-Tyrosine + 17 L-Threonine + 4 L-Cysteine + 15 L-Leucine + 3 L-Histidine + 16 L-Valine + 4 L-Proline + 12 L-Isoleucine  (cytoplasm)

8213. r_PAS_chr4_0228_subunit_degradation
   868 H2O + 868 ATP + PAS_chr4_0228_subunit → 868 H+ + 868 Phosphate + 33 L-Glutamine + 41 L-Glutamate + 868 ADP + 25 L-Methionine + 38 L-Serine + 67 L-Alanine + 33 L-Aspartate + 49 Glycine + 24 L-Asparagine + 29 L-Arginine + 8 L-Tryptophan + 26 L-Phenylalanine + 40 L-Lysine + 12 L-Tyrosine + 42 L-Threonine + 2 L-Cysteine + 47 L-Leucine + 16 L-Histidine + 57 L-Valine + 41 L-Proline + 39 L-Isoleucine  (cytoplasm)

8214. r_PAS_chr4_0229_subunit_degradation
   781 H2O + 781 ATP + PAS_chr4_0229_subunit → 781 H+ + 781 Phosphate + 19 L-Glutamine + 45 L-Glutamate + 781 ADP + 8 L-Methionine + 56 L-Serine + 32 L-Alanine + 48 L-Aspartate + 32 Glycine + 33 L-Asparagine + 33 L-Arginine + 5 L-Tryptophan + 21 L-Phenylalanine + 48 L-Lysine + 24 L-Tyrosine + 29 L-Threonine + 5 L-Cysteine + 51 L-Leucine + 11 L-Histidine + 30 L-Valine + 24 L-Proline + 48 L-Isoleucine  (cytoplasm)

8215. r_PAS_chr4_0239_subunit_degradation
   1505 H2O + 1505 ATP + PAS_chr4_0239_subunit → 1505 H+ + 1505 Phosphate + 47 L-Glutamine + 70 L-Glutamate + 1505 ADP + 40 L-Methionine + 79 L-Serine + 61 L-Alanine + 70 L-Aspartate + 83 Glycine + 51 L-Asparagine + 60 L-Arginine + 4 L-Tryptophan + 40 L-Phenylalanine + 85 L-Lysine + 45 L-Tyrosine + 54 L-Threonine + 19 L-Cysteine + 110 L-Leucine + 26 L-Histidine + 77 L-Valine + 51 L-Proline + 87 L-Isoleucine  (cytoplasm)

8216. r_PAS_chr4_0245_subunit_degradation
   280 H2O + 280 ATP + PAS_chr4_0245_subunit → 280 H+ + 280 Phosphate + 10 L-Glutamine + 14 L-Glutamate + 280 ADP + 5 L-Methionine + 20 L-Serine + 17 L-Alanine + 4 L-Aspartate + 26 Glycine + 9 L-Asparagine + 10 L-Arginine + 3 L-Tryptophan + 16 L-Phenylalanine + 12 L-Lysine + 5 L-Tyrosine + 13 L-Threonine + 21 L-Leucine + 3 L-Histidine + 11 L-Valine + 8 L-Proline + 10 L-Isoleucine  (cytoplasm)

8217. r_PAS_chr4_0248_subunit_degradation
   526 H2O + 526 ATP + PAS_chr4_0248_subunit → 526 H+ + 526 Phosphate + 13 L-Glutamine + 26 L-Glutamate + 526 ADP + 10 L-Methionine + 23 L-Serine + 37 L-Alanine + 23 L-Aspartate + 32 Glycine + 15 L-Asparagine + 14 L-Arginine + 6 L-Tryptophan + 18 L-Phenylalanine + 30 L-Lysine + 17 L-Tyrosine + 24 L-Threonine + 4 L-Cysteine + 36 L-Leucine + 6 L-Histidine + 28 L-Valine + 24 L-Proline + 20 L-Isoleucine  (cytoplasm)

8218. r_PAS_chr4_0254_SP_degradation
   27 H2O + 27 ATP + PAS_chr4_0254_sp → 27 H+ + 27 Phosphate + 4 L-Glutamine + 27 ADP + L-Methionine + 3 L-Serine + 3 L-Asparagine + 3 L-Threonine + 6 L-Leucine + L-Histidine  (cytoplasm)

8219. r_PAS_chr4_0264_SP_degradation
   27 H2O + 27 ATP + PAS_chr4_0264_sp → 27 H+ + 27 Phosphate + 27 ADP + L-Methionine + 4 L-Serine + L-Alanine + 3 L-Aspartate + 2 L-Phenylalanine + L-Tyrosine + L-Threonine + 3 L-Leucine + L-Histidine + 2 L-Valine + L-Proline + L-Isoleucine  (cytoplasm)

8220. r_PAS_chr4_0269_subunit_degradation
   1215 H2O + 1215 ATP + PAS_chr4_0269_subunit → 1215 H+ + 1215 Phosphate + 50 L-Glutamine + 100 L-Glutamate + 1215 ADP + 15 L-Methionine + 80 L-Serine + 37 L-Alanine + 83 L-Aspartate + 41 Glycine + 47 L-Asparagine + 47 L-Arginine + 6 L-Tryptophan + 38 L-Phenylalanine + 86 L-Lysine + 14 L-Tyrosine + 49 L-Threonine + 8 L-Cysteine + 101 L-Leucine + 12 L-Histidine + 52 L-Valine + 21 L-Proline + 49 L-Isoleucine  (cytoplasm)

8221. r_PAS_chr4_0272_subunit_degradation
   746 H2O + 746 ATP + PAS_chr4_0272_subunit → 746 H+ + 746 Phosphate + 14 L-Glutamine + 40 L-Glutamate + 746 ADP + 11 L-Methionine + 37 L-Serine + 52 L-Alanine + 38 L-Aspartate + 46 Glycine + 26 L-Asparagine + 33 L-Arginine + 5 L-Tryptophan + 24 L-Phenylalanine + 35 L-Lysine + 13 L-Tyrosine + 29 L-Threonine + 5 L-Cysteine + 56 L-Leucine + 10 L-Histidine + 37 L-Valine + 26 L-Proline + 38 L-Isoleucine  (cytoplasm)

8222. r_PAS_chr4_0283_SP_degradation
   27 H2O + 27 ATP + PAS_chr4_0283_sp → 27 H+ + 27 Phosphate + 2 L-Glutamate + 27 ADP + L-Methionine + 2 L-Serine + 2 L-Aspartate + 3 L-Arginine + 2 L-Phenylalanine + L-Lysine + 2 L-Tyrosine + L-Threonine + L-Leucine + 2 L-Valine + L-Proline + L-Isoleucine  (cytoplasm)

8223. r_PAS_chr4_0302_subunit_degradation
   1898 H2O + 1898 ATP + PAS_chr4_0302_subunit → 1898 H+ + 1898 Phosphate + 51 L-Glutamine + 88 L-Glutamate + 1898 ADP + 34 L-Methionine + 99 L-Serine + 96 L-Alanine + 92 L-Aspartate + 102 Glycine + 75 L-Asparagine + 77 L-Arginine + 8 L-Tryptophan + 55 L-Phenylalanine + 112 L-Lysine + 36 L-Tyrosine + 73 L-Threonine + 23 L-Cysteine + 147 L-Leucine + 28 L-Histidine + 107 L-Valine + 65 L-Proline + 93 L-Isoleucine  (cytoplasm)

8224. r_PAS_chr4_0311_subunit_degradation
   486 H2O + 486 ATP + PAS_chr4_0311_subunit → 486 H+ + 486 Phosphate + 21 L-Glutamine + 21 L-Glutamate + 486 ADP + 8 L-Methionine + 22 L-Serine + 23 L-Alanine + 18 L-Aspartate + 32 Glycine + 20 L-Asparagine + 9 L-Arginine + 5 L-Tryptophan + 11 L-Phenylalanine + 31 L-Lysine + 14 L-Tyrosine + 28 L-Threonine + 3 L-Cysteine + 40 L-Leucine + 5 L-Histidine + 26 L-Valine + 15 L-Proline + 23 L-Isoleucine  (cytoplasm)

8225. r_PAS_chr4_0323_subunit_degradation
   591 H2O + 591 ATP + PAS_chr4_0323_subunit → 591 H+ + 591 Phosphate + 11 L-Glutamine + 36 L-Glutamate + 591 ADP + 13 L-Methionine + 41 L-Serine + 20 L-Alanine + 33 L-Aspartate + 16 Glycine + 20 L-Asparagine + 29 L-Arginine + 11 L-Tryptophan + 23 L-Phenylalanine + 43 L-Lysine + 11 L-Tyrosine + 22 L-Threonine + 7 L-Cysteine + 32 L-Leucine + 11 L-Histidine + 26 L-Valine + 25 L-Proline + 26 L-Isoleucine  (cytoplasm)

8226. r_PAS_chr4_0337_subunit_degradation
   747 H2O + 747 ATP + PAS_chr4_0337_subunit → 747 H+ + 747 Phosphate + 16 L-Glutamine + 26 L-Glutamate + 747 ADP + 14 L-Methionine + 35 L-Serine + 46 L-Alanine + 25 L-Aspartate + 58 Glycine + 23 L-Asparagine + 16 L-Arginine + 10 L-Tryptophan + 34 L-Phenylalanine + 31 L-Lysine + 21 L-Tyrosine + 38 L-Threonine + 14 L-Cysteine + 52 L-Leucine + 17 L-Histidine + 30 L-Valine + 16 L-Proline + 54 L-Isoleucine  (cytoplasm)

8227. r_PAS_chr4_0342_SP_degradation
   27 H2O + 27 ATP + PAS_chr4_0342_sp → 27 H+ + 27 Phosphate + 27 ADP + L-Methionine + L-Serine + L-Alanine + L-Asparagine + L-Arginine + 2 L-Phenylalanine + 2 L-Threonine + L-Cysteine + 5 L-Leucine + L-Histidine + 5 L-Valine  (cytoplasm)

8228. r_PAS_chr4_0347_SP_degradation
   27 H2O + 27 ATP + PAS_chr4_0347_sp → 27 H+ + 27 Phosphate + L-Glutamine + L-Glutamate + 27 ADP + L-Methionine + 3 L-Serine + 3 L-Alanine + L-Aspartate + 2 Glycine + L-Phenylalanine + L-Lysine + L-Tyrosine + 3 L-Threonine + 3 L-Leucine  (cytoplasm)

8229. r_PAS_chr4_0368_SP_degradation
   27 H2O + 27 ATP + PAS_chr4_0368_sp → 27 H+ + 27 Phosphate + 2 L-Glutamate + 27 ADP + L-Methionine + 2 L-Serine + 2 L-Alanine + 2 L-Phenylalanine + L-Lysine + L-Tyrosine + 3 L-Threonine + 4 L-Leucine + 3 L-Valine  (cytoplasm)

8230. r_PAS_chr4_0398_SP_degradation
   27 H2O + 27 ATP + PAS_chr4_0398_sp → 27 H+ + 27 Phosphate + L-Glutamate + 27 ADP + 2 L-Methionine + 2 L-Serine + L-Alanine + 4 Glycine + L-Asparagine + L-Tyrosine + 3 L-Threonine + L-Cysteine + L-Leucine + L-Valine + 3 L-Isoleucine  (cytoplasm)

8231. r_PAS_chr4_0416_subunit_degradation
   536 H2O + 536 ATP + PAS_chr4_0416_subunit → 536 H+ + 536 Phosphate + 15 L-Glutamine + 23 L-Glutamate + 536 ADP + 8 L-Methionine + 39 L-Serine + 36 L-Alanine + 22 L-Aspartate + 24 Glycine + 12 L-Asparagine + 17 L-Arginine + 3 L-Tryptophan + 19 L-Phenylalanine + 29 L-Lysine + 13 L-Tyrosine + 23 L-Threonine + L-Cysteine + 35 L-Leucine + 9 L-Histidine + 35 L-Valine + 21 L-Proline + 30 L-Isoleucine  (cytoplasm)

8232. r_PAS_chr4_0419_subunit_degradation
   1063 H2O + 1063 ATP + PAS_chr4_0419_subunit → 1063 H+ + 1063 Phosphate + 18 L-Glutamine + 79 L-Glutamate + 1063 ADP + 22 L-Methionine + 61 L-Serine + 57 L-Alanine + 57 L-Aspartate + 51 Glycine + 28 L-Asparagine + 47 L-Arginine + 5 L-Tryptophan + 23 L-Phenylalanine + 71 L-Lysine + 10 L-Tyrosine + 48 L-Threonine + 7 L-Cysteine + 78 L-Leucine + 9 L-Histidine + 41 L-Valine + 43 L-Proline + 64 L-Isoleucine  (cytoplasm)

8233. r_PAS_chr4_0439_SP_degradation
   27 H2O + 27 ATP + PAS_chr4_0439_sp → 27 H+ + 27 Phosphate + L-Glutamine + L-Glutamate + 27 ADP + L-Methionine + L-Serine + 3 L-Alanine + 4 Glycine + L-Asparagine + L-Lysine + L-Tyrosine + 3 L-Leucine + 4 L-Valine  (cytoplasm)

8234. r_PAS_chr4_0449_subunit_degradation
   659 H2O + 659 ATP + PAS_chr4_0449_subunit → 659 H+ + 659 Phosphate + 25 L-Glutamine + 16 L-Glutamate + 659 ADP + 13 L-Methionine + 45 L-Serine + 35 L-Alanine + 10 L-Aspartate + 32 Glycine + 18 L-Asparagine + 24 L-Arginine + 7 L-Tryptophan + 30 L-Phenylalanine + 36 L-Lysine + 15 L-Tyrosine + 34 L-Threonine + 6 L-Cysteine + 65 L-Leucine + 11 L-Histidine + 30 L-Valine + 23 L-Proline + 33 L-Isoleucine  (cytoplasm)

8235. r_PAS_chr4_0450_SP_degradation
   27 H2O + 27 ATP + PAS_chr4_0450_sp → 27 H+ + 27 Phosphate + 27 ADP + L-Methionine + 2 L-Serine + L-Alanine + L-Asparagine + 2 L-Arginine + L-Tryptophan + L-Phenylalanine + L-Threonine + L-Cysteine + 5 L-Leucine + 2 L-Valine + 3 L-Isoleucine  (cytoplasm)

8236. r_PAS_chr4_0451_SP_degradation
   27 H2O + 27 ATP + PAS_chr4_0451_sp → 27 H+ + 27 Phosphate + 2 L-Glutamine + 27 ADP + 2 L-Methionine + L-Serine + L-Alanine + L-Aspartate + Glycine + 2 L-Arginine + L-Tryptophan + 2 L-Phenylalanine + L-Lysine + L-Tyrosine + 3 L-Leucine + 2 L-Valine + L-Isoleucine  (cytoplasm)

8237. r_PAS_chr4_0465_SP_degradation
   27 H2O + 27 ATP + PAS_chr4_0465_sp → 27 H+ + 27 Phosphate + L-Glutamine + L-Glutamate + 27 ADP + L-Methionine + 2 L-Serine + 3 L-Alanine + Glycine + 2 L-Asparagine + 3 L-Lysine + L-Tyrosine + 3 L-Threonine + L-Valine + 2 L-Isoleucine  (cytoplasm)

8238. r_PAS_chr4_0471_SP_degradation
   27 H2O + 27 ATP + PAS_chr4_0471_sp → 27 H+ + 27 Phosphate + 3 L-Glutamine + 27 ADP + 2 L-Methionine + 2 L-Serine + L-Alanine + L-Aspartate + L-Arginine + L-Lysine + L-Tyrosine + L-Threonine + 4 L-Leucine + 2 L-Histidine + L-Proline + L-Isoleucine  (cytoplasm)

8239. r_PAS_chr4_0477_subunit_degradation
   313 H2O + 313 ATP + PAS_chr4_0477_subunit → 313 H+ + 313 Phosphate + 7 L-Glutamine + 15 L-Glutamate + 313 ADP + 9 L-Methionine + 17 L-Serine + 15 L-Alanine + 12 L-Aspartate + 16 Glycine + 14 L-Asparagine + 11 L-Arginine + 4 L-Tryptophan + 7 L-Phenylalanine + 21 L-Lysine + 7 L-Tyrosine + 9 L-Threonine + 2 L-Cysteine + 27 L-Leucine + 5 L-Histidine + 14 L-Valine + 9 L-Proline + 21 L-Isoleucine  (cytoplasm)

8240. r_PAS_chr4_0488_SP_degradation
   27 H2O + 27 ATP + PAS_chr4_0488_sp → 27 H+ + 27 Phosphate + 27 ADP + L-Methionine + 2 L-Serine + L-Alanine + 2 L-Aspartate + 2 Glycine + L-Asparagine + L-Arginine + L-Lysine + 3 L-Tyrosine + L-Threonine + L-Cysteine + 2 L-Leucine + L-Valine + L-Proline + L-Isoleucine  (cytoplasm)

8241. r_PAS_chr4_0508_SP_degradation
   27 H2O + 27 ATP + PAS_chr4_0508_sp → 27 H+ + 27 Phosphate + L-Glutamate + 27 ADP + L-Methionine + 7 L-Serine + L-Alanine + Glycine + 4 L-Asparagine + 2 L-Arginine + 2 L-Threonine + L-Leucine + L-Proline  (cytoplasm)

8242. r_PAS_chr4_0511_subunit_degradation
   569 H2O + 569 ATP + PAS_chr4_0511_subunit → 569 H+ + 569 Phosphate + 15 L-Glutamine + 21 L-Glutamate + 569 ADP + 9 L-Methionine + 37 L-Serine + 48 L-Alanine + 22 L-Aspartate + 50 Glycine + 25 L-Asparagine + 17 L-Arginine + 4 L-Tryptophan + 21 L-Phenylalanine + 19 L-Lysine + 10 L-Tyrosine + 22 L-Threonine + 6 L-Cysteine + 35 L-Leucine + 9 L-Histidine + 23 L-Valine + 19 L-Proline + 27 L-Isoleucine  (cytoplasm)

8243. r_PAS_chr4_0535_subunit_degradation
   158 H2O + 158 ATP + PAS_chr4_0535_subunit → 158 H+ + 158 Phosphate + 12 L-Glutamine + 6 L-Glutamate + 158 ADP + 6 L-Methionine + 5 L-Serine + 5 L-Alanine + 5 L-Aspartate + 3 Glycine + 8 L-Asparagine + 10 L-Arginine + L-Tryptophan + 9 L-Phenylalanine + 10 L-Lysine + 6 L-Tyrosine + 7 L-Threonine + L-Cysteine + 10 L-Leucine + 3 L-Histidine + 9 L-Valine + 3 L-Proline + 4 L-Isoleucine  (cytoplasm)

8244. r_PAS_chr4_0544_SP_degradation
   27 H2O + 27 ATP + PAS_chr4_0544_sp → 27 H+ + 27 Phosphate + 27 ADP + L-Methionine + L-Alanine + L-Aspartate + Glycine + L-Asparagine + 2 L-Phenylalanine + L-Lysine + 9 L-Leucine + L-Histidine + 3 L-Isoleucine  (cytoplasm)

8245. r_PAS_chr4_0579_SP_degradation
   23 H2O + 23 ATP + PAS_chr4_0579_sp → 23 H+ + 23 Phosphate + 23 ADP + 2 L-Methionine + 3 L-Serine + L-Alanine + L-Aspartate + Glycine + L-Lysine + 2 L-Threonine + L-Cysteine + 4 L-Leucine + 2 L-Isoleucine  (cytoplasm)

8246. r_PAS_chr4_0580_subunit_degradation
   474 H2O + 474 ATP + PAS_chr4_0580_subunit → 474 H+ + 474 Phosphate + 8 L-Glutamine + 19 L-Glutamate + 474 ADP + 9 L-Methionine + 25 L-Serine + 29 L-Alanine + 24 L-Aspartate + 30 Glycine + 15 L-Asparagine + 14 L-Arginine + 2 L-Tryptophan + 13 L-Phenylalanine + 29 L-Lysine + 7 L-Tyrosine + 24 L-Threonine + L-Cysteine + 33 L-Leucine + 9 L-Histidine + 32 L-Valine + 15 L-Proline + 28 L-Isoleucine  (cytoplasm)

8247. r_PAS_chr4_0587_subunit_degradation
   646 H2O + 646 ATP + PAS_chr4_0587_subunit → 646 H+ + 646 Phosphate + 21 L-Glutamine + 32 L-Glutamate + 646 ADP + 11 L-Methionine + 39 L-Serine + 51 L-Alanine + 23 L-Aspartate + 35 Glycine + 17 L-Asparagine + 25 L-Arginine + 3 L-Tryptophan + 19 L-Phenylalanine + 36 L-Lysine + 19 L-Tyrosine + 26 L-Threonine + 2 L-Cysteine + 44 L-Leucine + 10 L-Histidine + 33 L-Valine + 24 L-Proline + 28 L-Isoleucine  (cytoplasm)

8248. r_PAS_chr4_0592_subunit_degradation
   427 H2O + 427 ATP + PAS_chr4_0592_subunit → 427 H+ + 427 Phosphate + 10 L-Glutamine + 12 L-Glutamate + 427 ADP + 12 L-Methionine + 31 L-Serine + 38 L-Alanine + 10 L-Aspartate + 20 Glycine + 16 L-Asparagine + 13 L-Arginine + 3 L-Tryptophan + 14 L-Phenylalanine + 13 L-Lysine + 13 L-Tyrosine + 25 L-Threonine + 3 L-Cysteine + 26 L-Leucine + 8 L-Histidine + 22 L-Valine + 19 L-Proline + 22 L-Isoleucine  (cytoplasm)

8249. r_PAS_chr4_0610_SP_degradation
   24 H2O + 24 ATP + PAS_chr4_0610_sp → 24 H+ + 24 Phosphate + L-Glutamine + 24 ADP + L-Methionine + 2 L-Serine + 2 L-Alanine + L-Tryptophan + L-Phenylalanine + L-Lysine + L-Threonine + 5 L-Leucine + L-Histidine + 3 L-Isoleucine  (cytoplasm)

8250. r_PAS_chr4_0621_SP_degradation
   23 H2O + 23 ATP + PAS_chr4_0621_sp → 23 H+ + 23 Phosphate + 23 ADP + L-Methionine + 2 L-Serine + 3 L-Alanine + L-Asparagine + L-Arginine + 2 L-Threonine + 6 L-Leucine + 2 L-Valine  (cytoplasm)

8251. r_PAS_chr4_0645_subunit_degradation
   560 H2O + 560 ATP + PAS_chr4_0645_subunit → 560 H+ + 560 Phosphate + 15 L-Glutamine + 35 L-Glutamate + 560 ADP + 8 L-Methionine + 25 L-Serine + 33 L-Alanine + 17 L-Aspartate + 36 Glycine + 16 L-Asparagine + 15 L-Arginine + 3 L-Tryptophan + 16 L-Phenylalanine + 39 L-Lysine + 14 L-Tyrosine + 25 L-Threonine + 7 L-Cysteine + 41 L-Leucine + 9 L-Histidine + 30 L-Valine + 17 L-Proline + 31 L-Isoleucine  (cytoplasm)

8252. r_PAS_chr4_0662_SP_degradation
   27 H2O + 27 ATP + PAS_chr4_0662_sp → 27 H+ + 27 Phosphate + L-Glutamine + 2 L-Glutamate + 27 ADP + L-Methionine + 3 L-Serine + 4 L-Aspartate + 3 L-Asparagine + L-Arginine + 2 L-Phenylalanine + L-Lysine + L-Leucine + 2 L-Isoleucine  (cytoplasm)

8253. r_PAS_chr4_0674_subunit_degradation
   158 H2O + 158 ATP + PAS_chr4_0674_subunit → 158 H+ + 158 Phosphate + 4 L-Glutamine + 11 L-Glutamate + 158 ADP + 3 L-Methionine + 5 L-Serine + 6 L-Alanine + 12 L-Aspartate + 7 Glycine + 4 L-Asparagine + 9 L-Arginine + 6 L-Phenylalanine + 8 L-Lysine + 2 L-Tyrosine + 8 L-Threonine + 9 L-Leucine + 2 L-Histidine + 10 L-Valine + 6 L-Proline + 11 L-Isoleucine  (cytoplasm)

8254. r_PAS_chr4_0688_subunit_degradation
   418 H2O + 418 ATP + PAS_chr4_0688_subunit → 418 H+ + 418 Phosphate + 15 L-Glutamine + 19 L-Glutamate + 418 ADP + 11 L-Methionine + 15 L-Serine + 28 L-Alanine + 9 L-Aspartate + 28 Glycine + 10 L-Asparagine + 19 L-Arginine + L-Tryptophan + 8 L-Phenylalanine + 22 L-Lysine + 11 L-Tyrosine + 24 L-Threonine + 3 L-Cysteine + 34 L-Leucine + 4 L-Histidine + 26 L-Valine + 16 L-Proline + 20 L-Isoleucine  (cytoplasm)

8255. r_PAS_chr4_0691_subunit_degradation
   709 H2O + 709 ATP + PAS_chr4_0691_subunit → 709 H+ + 709 Phosphate + 26 L-Glutamine + 31 L-Glutamate + 709 ADP + 13 L-Methionine + 54 L-Serine + 17 L-Alanine + 38 L-Aspartate + 28 Glycine + 32 L-Asparagine + 19 L-Arginine + 7 L-Tryptophan + 33 L-Phenylalanine + 40 L-Lysine + 21 L-Tyrosine + 30 L-Threonine + 4 L-Cysteine + 46 L-Leucine + 17 L-Histidine + 24 L-Valine + 30 L-Proline + 37 L-Isoleucine  (cytoplasm)

8256. r_PAS_chr4_0692_SP_degradation
   27 H2O + 27 ATP + PAS_chr4_0692_sp → 27 H+ + 27 Phosphate + 27 ADP + 2 L-Methionine + 4 L-Serine + 2 L-Alanine + 2 Glycine + L-Tryptophan + L-Phenylalanine + 4 L-Leucine + 2 L-Valine + 3 L-Isoleucine  (cytoplasm)

8257. r_PAS_chr4_0697_subunit_degradation
   412 H2O + 412 ATP + PAS_chr4_0697_subunit → 412 H+ + 412 Phosphate + 14 L-Glutamine + 26 L-Glutamate + 412 ADP + 6 L-Methionine + 24 L-Serine + 16 L-Alanine + 20 L-Aspartate + 18 Glycine + 20 L-Asparagine + 7 L-Arginine + 4 L-Tryptophan + 12 L-Phenylalanine + 26 L-Lysine + 12 L-Tyrosine + 16 L-Threonine + 3 L-Cysteine + 32 L-Leucine + 9 L-Histidine + 17 L-Valine + 8 L-Proline + 28 L-Isoleucine  (cytoplasm)

8258. r_PAS_chr4_0705_subunit_degradation
   639 H2O + 639 ATP + PAS_chr4_0705_subunit → 639 H+ + 639 Phosphate + 20 L-Glutamine + 30 L-Glutamate + 639 ADP + 11 L-Methionine + 36 L-Serine + 21 L-Alanine + 35 L-Aspartate + 22 Glycine + 31 L-Asparagine + 24 L-Arginine + 2 L-Tryptophan + 17 L-Phenylalanine + 39 L-Lysine + 20 L-Tyrosine + 28 L-Threonine + 7 L-Cysteine + 52 L-Leucine + 8 L-Histidine + 29 L-Valine + 23 L-Proline + 38 L-Isoleucine  (cytoplasm)

8259. r_PAS_chr4_0712_SP_degradation
   27 H2O + 27 ATP + PAS_chr4_0712_sp → 27 H+ + 27 Phosphate + 2 L-Glutamate + 27 ADP + L-Methionine + L-Alanine + L-Aspartate + Glycine + L-Asparagine + L-Arginine + 2 L-Lysine + L-Threonine + 3 L-Leucine + L-Valine + 4 L-Proline + 2 L-Isoleucine  (cytoplasm)

8260. r_PAS_chr4_0732_SP_degradation
   27 H2O + 27 ATP + PAS_chr4_0732_sp → 27 H+ + 27 Phosphate + 3 L-Glutamine + 2 L-Glutamate + 27 ADP + L-Methionine + L-Aspartate + L-Asparagine + L-Arginine + L-Threonine + 2 L-Cysteine + 2 L-Leucine + 2 L-Histidine + 4 L-Valine + L-Isoleucine  (cytoplasm)

8261. r_PAS_chr4_0733_subunit_degradation
   828 H2O + 828 ATP + PAS_chr4_0733_subunit → 828 H+ + 828 Phosphate + 19 L-Glutamine + 40 L-Glutamate + 828 ADP + 19 L-Methionine + 39 L-Serine + 57 L-Alanine + 41 L-Aspartate + 60 Glycine + 20 L-Asparagine + 38 L-Arginine + 8 L-Tryptophan + 23 L-Phenylalanine + 29 L-Lysine + 19 L-Tyrosine + 43 L-Threonine + 14 L-Cysteine + 48 L-Leucine + 29 L-Histidine + 37 L-Valine + 21 L-Proline + 34 L-Isoleucine  (cytoplasm)

8262. r_PAS_chr4_0735_subunit_degradation
   260 H2O + 260 ATP + PAS_chr4_0735_subunit → 260 H+ + 260 Phosphate + 3 L-Glutamine + 20 L-Glutamate + 260 ADP + 5 L-Methionine + 11 L-Serine + 7 L-Alanine + 14 L-Aspartate + 12 Glycine + 8 L-Asparagine + 3 L-Arginine + 7 L-Tryptophan + 12 L-Phenylalanine + 17 L-Lysine + 5 L-Tyrosine + 10 L-Threonine + 2 L-Cysteine + 15 L-Leucine + 2 L-Histidine + 15 L-Valine + 13 L-Proline + 20 L-Isoleucine  (cytoplasm)

8263. r_PAS_chr4_0737_SP_degradation
   27 H2O + 27 ATP + PAS_chr4_0737_sp → 27 H+ + 27 Phosphate + 27 ADP + 2 L-Methionine + 3 L-Serine + L-Alanine + 2 L-Asparagine + L-Arginine + 3 L-Phenylalanine + 2 L-Lysine + L-Threonine + L-Leucine + L-Valine + 2 L-Proline + 2 L-Isoleucine  (cytoplasm)

8264. r_PAS_chr4_0744_subunit_degradation
   253 H2O + 253 ATP + PAS_chr4_0744_subunit → 253 H+ + 253 Phosphate + 5 L-Glutamine + 7 L-Glutamate + 253 ADP + 11 L-Methionine + 13 L-Serine + 8 L-Alanine + 11 L-Aspartate + 12 Glycine + 10 L-Asparagine + 12 L-Arginine + 3 L-Tryptophan + 12 L-Phenylalanine + 17 L-Lysine + 4 L-Tyrosine + 13 L-Threonine + 16 L-Leucine + 4 L-Histidine + 15 L-Valine + 10 L-Proline + 13 L-Isoleucine  (cytoplasm)

8265. r_PAS_chr4_0777_SP_degradation
   27 H2O + 27 ATP + PAS_chr4_0777_sp → 27 H+ + 27 Phosphate + 4 L-Glutamate + 27 ADP + 2 L-Methionine + 2 L-Serine + 2 L-Alanine + L-Aspartate + 3 L-Asparagine + 3 L-Arginine + L-Lysine + L-Threonine + L-Leucine + L-Valine  (cytoplasm)

8266. r_PAS_chr4_0788_subunit_degradation
   331 H2O + 331 ATP + PAS_chr4_0788_subunit → 331 H+ + 331 Phosphate + 16 L-Glutamine + 14 L-Glutamate + 331 ADP + 3 L-Methionine + 19 L-Serine + 13 L-Alanine + 14 L-Aspartate + 13 Glycine + 25 L-Asparagine + 7 L-Arginine + 6 L-Tryptophan + 17 L-Phenylalanine + 13 L-Lysine + 10 L-Tyrosine + 16 L-Threonine + 4 L-Cysteine + 25 L-Leucine + 6 L-Histidine + 15 L-Valine + 7 L-Proline + 13 L-Isoleucine  (cytoplasm)

8267. r_PAS_chr4_0795_subunit_degradation
   899 H2O + 899 ATP + PAS_chr4_0795_subunit → 899 H+ + 899 Phosphate + 16 L-Glutamine + 50 L-Glutamate + 899 ADP + 15 L-Methionine + 52 L-Serine + 58 L-Alanine + 36 L-Aspartate + 64 Glycine + 41 L-Asparagine + 25 L-Arginine + 10 L-Tryptophan + 20 L-Phenylalanine + 51 L-Lysine + 19 L-Tyrosine + 39 L-Threonine + 6 L-Cysteine + 55 L-Leucine + 9 L-Histidine + 50 L-Valine + 28 L-Proline + 49 L-Isoleucine  (cytoplasm)

8268. r_PAS_chr4_0806_SP_degradation
   27 H2O + 27 ATP + PAS_chr4_0806_sp → 27 H+ + 27 Phosphate + 27 ADP + L-Methionine + 2 L-Serine + 4 L-Alanine + 2 L-Aspartate + L-Phenylalanine + L-Tyrosine + L-Threonine + 5 L-Leucine + L-Valine + 3 L-Isoleucine  (cytoplasm)

8269. r_PAS_chr4_0819_subunit_degradation
   635 H2O + 635 ATP + PAS_chr4_0819_subunit → 635 H+ + 635 Phosphate + 16 L-Glutamine + 32 L-Glutamate + 635 ADP + 13 L-Methionine + 41 L-Serine + 39 L-Alanine + 24 L-Aspartate + 26 Glycine + 25 L-Asparagine + 31 L-Arginine + 3 L-Tryptophan + 16 L-Phenylalanine + 26 L-Lysine + 13 L-Tyrosine + 28 L-Threonine + 4 L-Cysteine + 52 L-Leucine + 7 L-Histidine + 34 L-Valine + 26 L-Proline + 34 L-Isoleucine  (cytoplasm)

8270. r_PAS_chr4_0821_subunit_degradation
   861 H2O + 861 ATP + PAS_chr4_0821_subunit → 861 H+ + 861 Phosphate + 15 L-Glutamine + 40 L-Glutamate + 861 ADP + 17 L-Methionine + 45 L-Serine + 43 L-Alanine + 43 L-Aspartate + 59 Glycine + 31 L-Asparagine + 33 L-Arginine + 9 L-Tryptophan + 28 L-Phenylalanine + 38 L-Lysine + 30 L-Tyrosine + 37 L-Threonine + 11 L-Cysteine + 49 L-Leucine + 23 L-Histidine + 36 L-Valine + 44 L-Proline + 33 L-Isoleucine  (cytoplasm)

8271. r_PAS_chr4_0830_SP_degradation
   27 H2O + 27 ATP + PAS_chr4_0830_sp → 27 H+ + 27 Phosphate + 27 ADP + L-Methionine + L-Serine + 4 L-Alanine + 5 Glycine + L-Asparagine + L-Lysine + 3 L-Leucine + 4 L-Valine + L-Isoleucine  (cytoplasm)

8272. r_PAS_chr4_0836_SP_degradation
   27 H2O + 27 ATP + PAS_chr4_0836_sp → 27 H+ + 27 Phosphate + 2 L-Glutamine + 2 L-Glutamate + 27 ADP + L-Methionine + 5 L-Serine + 2 L-Alanine + L-Aspartate + Glycine + L-Arginine + L-Tyrosine + 2 L-Threonine + L-Leucine + L-Valine + L-Isoleucine  (cytoplasm)

8273. r_PAS_chr4_0840_SP_degradation
   27 H2O + 27 ATP + PAS_chr4_0840_sp → 27 H+ + 27 Phosphate + L-Glutamine + 27 ADP + 2 L-Methionine + L-Phenylalanine + L-Lysine + 2 L-Tyrosine + L-Threonine + 6 L-Leucine + 3 L-Valine + L-Proline + 3 L-Isoleucine  (cytoplasm)

8274. r_PAS_chr4_0866_subunit_degradation
   536 H2O + 536 ATP + PAS_chr4_0866_subunit → 536 H+ + 536 Phosphate + 12 L-Glutamine + 17 L-Glutamate + 536 ADP + 3 L-Methionine + 38 L-Serine + 36 L-Alanine + 20 L-Aspartate + 19 Glycine + 12 L-Asparagine + 27 L-Arginine + 10 L-Tryptophan + 20 L-Phenylalanine + 17 L-Lysine + 15 L-Tyrosine + 23 L-Threonine + 7 L-Cysteine + 45 L-Leucine + 11 L-Histidine + 34 L-Valine + 20 L-Proline + 28 L-Isoleucine  (cytoplasm)

8275. r_PAS_chr4_0874_SP_degradation
   27 H2O + 27 ATP + PAS_chr4_0874_sp → 27 H+ + 27 Phosphate + 2 L-Glutamine + 27 ADP + L-Methionine + 3 L-Serine + 2 L-Asparagine + L-Arginine + 2 L-Phenylalanine + L-Tyrosine + L-Threonine + 3 L-Leucine + L-Valine + 4 L-Isoleucine  (cytoplasm)

8276. r_PAS_chr4_0877_SP_degradation
   27 H2O + 27 ATP + PAS_chr4_0877_sp → 27 H+ + 27 Phosphate + 2 L-Glutamine + 2 L-Glutamate + 27 ADP + 2 L-Methionine + 2 L-Serine + 2 L-Aspartate + 2 L-Asparagine + 2 L-Arginine + L-Tyrosine + 2 L-Threonine + 2 L-Proline + 2 L-Isoleucine  (cytoplasm)

8277. r_PAS_chr4_0892_subunit_degradation
   122 H2O + 122 ATP + PAS_chr4_0892_subunit → 122 H+ + 122 Phosphate + 6 L-Glutamine + 4 L-Glutamate + 122 ADP + 2 L-Methionine + 7 L-Serine + 9 L-Alanine + 8 L-Aspartate + 3 Glycine + 10 L-Asparagine + 4 L-Arginine + L-Tryptophan + 4 L-Phenylalanine + 8 L-Lysine + 3 L-Tyrosine + 3 L-Threonine + 12 L-Leucine + L-Histidine + 5 L-Valine + L-Proline + 4 L-Isoleucine  (cytoplasm)

8278. r_PAS_chr4_0906_subunit_degradation
   222 H2O + 222 ATP + PAS_chr4_0906_subunit → 222 H+ + 222 Phosphate + 3 L-Glutamine + 8 L-Glutamate + 222 ADP + 5 L-Methionine + 12 L-Serine + 7 L-Alanine + 10 L-Aspartate + 16 Glycine + 9 L-Asparagine + 6 L-Arginine + L-Tryptophan + 10 L-Phenylalanine + 10 L-Lysine + 7 L-Tyrosine + 9 L-Threonine + L-Cysteine + 15 L-Leucine + L-Histidine + 19 L-Valine + 10 L-Proline + 13 L-Isoleucine  (cytoplasm)

8279. r_PAS_chr4_0953_SP_degradation
   27 H2O + 27 ATP + PAS_chr4_0953_sp → 27 H+ + 27 Phosphate + L-Glutamine + 7 L-Glutamate + 27 ADP + L-Methionine + L-Serine + L-Alanine + L-Asparagine + 2 L-Phenylalanine + 2 L-Lysine + L-Threonine + L-Leucine + L-Histidine + 2 L-Valine  (cytoplasm)

8280. r_PAS_chr4_0960_subunit_degradation
   310 H2O + 310 ATP + PAS_chr4_0960_subunit → 310 H+ + 310 Phosphate + 9 L-Glutamine + 20 L-Glutamate + 310 ADP + 5 L-Methionine + 17 L-Serine + 14 L-Alanine + 18 L-Aspartate + 10 Glycine + 15 L-Asparagine + 12 L-Arginine + 3 L-Tryptophan + 8 L-Phenylalanine + 22 L-Lysine + 5 L-Tyrosine + 8 L-Threonine + L-Cysteine + 29 L-Leucine + L-Histidine + 17 L-Valine + 6 L-Proline + 20 L-Isoleucine  (cytoplasm)

8281. r_PAS_chr4_0994_SP_degradation
   27 H2O + 27 ATP + PAS_chr4_0994_sp → 27 H+ + 27 Phosphate + 27 ADP + L-Methionine + 3 L-Serine + L-Alanine + 5 Glycine + 2 L-Lysine + L-Tyrosine + L-Leucine + 5 L-Valine + 2 L-Isoleucine  (cytoplasm)

8282. sec_SRC_complex_formation
   PAS_chr2-1_0379_folding + PAS_chr2-1_0636_folding → sec_SRC_complex  (endoplasmic reticulum membrane)

8283. sec_SEC61C_complex_formation
   PAS_chr2-2_0210_folding + PAS_chr1-3_0202_folding + PAS_chr1-1_0023_folding → sec_SEC61C_complex  (endoplasmic reticulum membrane)

8284. sec_SSH1C_complex_formation
   PAS_chr2-2_0210_folding + PAS_chr1-1_0023_folding + PAS_chr1-4_0629_folding → sec_SSH1C_complex  (endoplasmic reticulum membrane)

8285. sec_SPC_complex_formation
   PAS_chr1-4_0187_folding + PAS_chr4_0874_folding + PAS_chr1-1_0491_folding + PAS_chr2-1_0589_folding → sec_SPC_complex  (endoplasmic reticulum membrane)

8286. sec_Get1_Get2_complex_formation
   PAS_chr4_0403_folding + PAS_chr3_0197_folding → sec_Get1_Get2_complex  (endoplasmic reticulum membrane)

8287. sec_Bst1p_complex_formation
   PAS_chr2-1_0699_folding → sec_Bst1p_complex  (endoplasmic reticulum membrane)

8288. sec_Per1p_complex_formation
   PAS_chr2-2_0114_folding → sec_Per1p_complex  (endoplasmic reticulum membrane)

8289. sec_Gup1p_complex_formation
   PAS_chr1-1_0069_folding → sec_Gup1p_complex  (endoplasmic reticulum membrane)

8290. sec_Cwh43p_Las21p_Mcd4p_complex_formation
   PAS_chr2-2_0076_folding + PAS_chr1-1_0123_folding + AT250_GQ_6805290_folding → sec_Cwh43p_Las21p_Mcd4p_complex  (endoplasmic reticulum membrane)

8291. sec_Ted1p_complex_formation
   PAS_chr3_0483_folding → sec_Ted1p_complex  (endoplasmic reticulum membrane)

8292. sec_OSTC_complex_formation
   PAS_chr1-4_0685_folding + PAS_chr2-1_0423_folding + PAS_chr1-3_0248_folding + PAS_chr2-2_0346_folding + PAS_chr3_0741_folding + PAS_chr3_1142_folding + PAS_chr4_0610_folding → sec_OSTC_complex  (endoplasmic reticulum membrane)

8293. sec_Cwh41p_complex_formation
   PAS_chr1-1_0215_folding → sec_Cwh41p_complex  (endoplasmic reticulum membrane)

8294. sec_Mns1p_complex_formation
   PAS_chr2-1_0753_folding → sec_Mns1p_complex  (endoplasmic reticulum membrane)

8295. sec_Kar2p_complex_formation
   PAS_chr2-1_0140_folding → sec_Kar2p_complex  (endoplasmic reticulum membrane)

8296. sec_Mnn2pA_complex_formation
   PAS_chr3_0370_folding → sec_Mnn2pA_complex  (Golgi membrane)

8297. AT250_GQ_6800866 folding into er (AT250_GQ_6800866_folding_er)
   AT250_GQ_6800866_peptide → AT250_GQ_6800866_folding  (endoplasmic reticulum)

8298. sec_Ypt1p_Uso1p_Bet3p_Bet5p_Trs20p_Trs23p_Trs31p_Trs33p_complex_formation
   PAS_chr3_1167_folding [vacuole] + PAS_chr4_0088_folding [cytoplasm] + PAS_chr1-3_0080_folding [Golgi] + PAS_chr2-2_0224_folding [endoplasmic reticulum] + AT250_GQ_6800866_folding [endoplasmic reticulum] + PAS_chr2-2_0180_folding [endoplasmic reticulum] + PAS_chr1-3_0091_folding [endoplasmic reticulum] + PAS_chr3_1098_folding [cytoplasm] → sec_Ypt1p_Uso1p_Bet3p_Bet5p_Trs20p_Trs23p_Trs31p_Trs33p_complex [Golgi membrane]

8299. AT250_GQ_6800866 Misfolding (AT250_GQ_6800866_misfold_er)
   AT250_GQ_6800866_folding → AT250_GQ_6800866_misfolding  (endoplasmic reticulum)

8300. AT250_GQ_6800866 Misfolding (AT250_GQ_6800866_degradation_misfolding_er)
   AT250_GQ_6800866_misfolding → AT250_GQ_6800866_subunit  (endoplasmic reticulum)

8301. AT250_GQ_6801396 folding into n (AT250_GQ_6801396_folding_n)
   AT250_GQ_6801396_peptide → AT250_GQ_6801396_folding  (nucleus)

8302. AT250_GQ_6801396 Misfolding (AT250_GQ_6801396_misfold_n)
   AT250_GQ_6801396_folding → AT250_GQ_6801396_misfolding  (nucleus)

8303. AT250_GQ_6801396 Misfolding (AT250_GQ_6801396_degradation_misfolding_n)
   AT250_GQ_6801396_misfolding → AT250_GQ_6801396_subunit  (nucleus)

8304. AT250_GQ_6804378 folding into erm (AT250_GQ_6804378_folding_erm)
   AT250_GQ_6804378_peptide → AT250_GQ_6804378_folding  (endoplasmic reticulum membrane)

8305. AT250_GQ_6804378 Misfolding (AT250_GQ_6804378_misfold_erm)
   AT250_GQ_6804378_folding → AT250_GQ_6804378_misfolding  (endoplasmic reticulum membrane)

8306. AT250_GQ_6804378 Misfolding (AT250_GQ_6804378_degradation_misfolding_erm)
   AT250_GQ_6804378_misfolding → AT250_GQ_6804378_subunit  (endoplasmic reticulum membrane)

8307. AT250_GQ_6805290_degradation_misfolding_c
   AT250_GQ_6805290_misfolding → AT250_GQ_6805290_subunit  (cytoplasm)

8308. r_AT250_GQ_6805290_subunit_degradation
   1067 H2O + 1067 ATP + AT250_GQ_6805290_subunit → 1067 H+ + 1067 Phosphate + 29 L-Glutamine + 32 L-Glutamate + 1067 ADP + 17 L-Methionine + 86 L-Serine + 37 L-Alanine + 39 L-Aspartate + 44 Glycine + 54 L-Asparagine + 18 L-Arginine + 13 L-Tryptophan + 66 L-Phenylalanine + 38 L-Lysine + 28 L-Tyrosine + 40 L-Threonine + 12 L-Cysteine + 119 L-Leucine + 21 L-Histidine + 49 L-Valine + 27 L-Proline + 53 L-Isoleucine  (cytoplasm)

8309. AT250 GQ 6805290 M8 GLNG Golgi N linked glycosylation I sec Och1p complex (AT250_GQ_6805290_GLNG_Golgi_N_linked_glycosylation_I_sec_Och1p_complex)
   8 GDP-D-mannose + AT250_GQ_6805290_M8 → 8 GDP + AT250_GQ_6805290_M8_GNG_G1  (Golgi)

8310. AT250 GQ 6805290 M8 GLNG Golgi N linked glycosylation II sec MPOLI complex (AT250_GQ_6805290_GLNG_Golgi_N_linked_glycosylation_II_sec_MPOLI_complex)
   14.4 GDP-D-mannose + AT250_GQ_6805290_M8_GNG_G1 → 14.4 GDP + AT250_GQ_6805290_M8_GNG_G2  (Golgi)

8311. AT250 GQ 6805290 M8 GLNG Golgi N linked glycosylation III sec MPoLII complex (AT250_GQ_6805290_GLNG_Golgi_N_linked_glycosylation_III_sec_MPoLII_complex)
   48 GDP-D-mannose + AT250_GQ_6805290_M8_GNG_G2 → 48 GDP + AT250_GQ_6805290_M8_GNG_G3  (Golgi)

8312. AT250 GQ 6805290 M8 GLNG Golgi N linked glycosylation II sec Mnn2pA complex (AT250_GQ_6805290_GLNG_Golgi_N_linked_glycosylation_II_sec_Mnn2pA_complex)
   1.6 GDP-D-mannose + AT250_GQ_6805290_M8_GNG_G3 → 1.6 GDP + AT250_GQ_6805290_M8_GNG_G4  (Golgi)

8313. AT250_GQ_6805290_M8_GNG_G4 Mature (AT250_GQ_6805290_Mature)
   AT250_GQ_6805290_M8_GNG_G4 → AT250_GQ_6805290_M8_GNG_G4_mature  (Golgi)

8314. AT250 GQ 6805290 M8 GLNG Golgi N linked glycosylation II sec Mnn2pB complex (AT250_GQ_6805290_GLNG_Golgi_N_linked_glycosylation_II_sec_Mnn2pB_complex)
   1.6 GDP-D-mannose + AT250_GQ_6805290_M8_GNG_G3 → 1.6 GDP + AT250_GQ_6805290_M8_GNG_G4  (Golgi)

8315. AT250 GQ 6805290 M8 GLNG Golgi N linked glycosylation II sec Mnn2pC complex (AT250_GQ_6805290_GLNG_Golgi_N_linked_glycosylation_II_sec_Mnn2pC_complex)
   1.6 GDP-D-mannose + AT250_GQ_6805290_M8_GNG_G3 → 1.6 GDP + AT250_GQ_6805290_M8_GNG_G4  (Golgi)

8316. PAS_FragB_0027_degradation_misfolding_c
   PAS_FragB_0027_misfolding → PAS_FragB_0027_subunit  (cytoplasm)

8317. r_PAS_FragB_0027_subunit_degradation
   1170 H2O + 1170 ATP + PAS_FragB_0027_subunit → 1170 H+ + 1170 Phosphate + 31 L-Glutamine + 76 L-Glutamate + 1170 ADP + 24 L-Methionine + 86 L-Serine + 40 L-Alanine + 64 L-Aspartate + 34 Glycine + 43 L-Asparagine + 32 L-Arginine + 7 L-Tryptophan + 38 L-Phenylalanine + 78 L-Lysine + 26 L-Tyrosine + 40 L-Threonine + 11 L-Cysteine + 111 L-Leucine + 11 L-Histidine + 56 L-Valine + 32 L-Proline + 61 L-Isoleucine  (cytoplasm)

8318. PAS FragB 0027 M8 GLNG Golgi N linked glycosylation I sec Och1p complex (PAS_FragB_0027_GLNG_Golgi_N_linked_glycosylation_I_sec_Och1p_complex)
   GDP-D-mannose + PAS_FragB_0027_M8 → GDP + PAS_FragB_0027_M8_GNG_G1  (Golgi)

8319. PAS FragB 0027 M8 GLNG Golgi N linked glycosylation II sec MPOLI complex (PAS_FragB_0027_GLNG_Golgi_N_linked_glycosylation_II_sec_MPOLI_complex)
   1.8 GDP-D-mannose + PAS_FragB_0027_M8_GNG_G1 → 1.8 GDP + PAS_FragB_0027_M8_GNG_G2  (Golgi)

8320. PAS FragB 0027 M8 GLNG Golgi N linked glycosylation III sec MPoLII complex (PAS_FragB_0027_GLNG_Golgi_N_linked_glycosylation_III_sec_MPoLII_complex)
   6 GDP-D-mannose + PAS_FragB_0027_M8_GNG_G2 → 6 GDP + PAS_FragB_0027_M8_GNG_G3  (Golgi)

8321. PAS FragB 0027 M8 GLNG Golgi N linked glycosylation II sec Mnn2pA complex (PAS_FragB_0027_GLNG_Golgi_N_linked_glycosylation_II_sec_Mnn2pA_complex)
   0.2 GDP-D-mannose + PAS_FragB_0027_M8_GNG_G3 → 0.2 GDP + PAS_FragB_0027_M8_GNG_G4  (Golgi)

8322. PAS_FragB_0027_M8_GNG_G4 Mature (PAS_FragB_0027_Mature)
   PAS_FragB_0027_M8_GNG_G4 → PAS_FragB_0027_M8_GNG_G4_mature  (Golgi)

8323. PAS FragB 0027 M8 GNG G4 mature transportFromGolgiToOthercompartment (PAS_FragB_0027_transportFromGolgiToOthercompartment)
   PAS_FragB_0027_M8_GNG_G4_mature → PAS_FragB_0027_folding  (Golgi)

8324. sec_Apl6p_Aps3p_Apm3p_Apl5p_Vam3p_Clc1p_Chc1p_Arf1p_Swa2p_Vps1p_complex_formation
   PAS_chr1-4_0644_folding [cytoplasm] + PAS_chr2-2_0087_folding [Golgi] + PAS_chr2-2_0415_folding [cytoplasm] + PAS_chr3_0122_folding [cytoplasm] + PAS_chr2-1_0788_folding [cytoplasm] + PAS_FragB_0027_folding [Golgi] + PAS_chr2-2_0350_folding [vacuolar membrane] + PAS_chr1-4_0158_folding [cytoplasm] + PAS_chr1-4_0546_folding [cytoplasm] + PAS_chr4_0746_folding [cytoplasm] → sec_Apl6p_Aps3p_Apm3p_Apl5p_Vam3p_Clc1p_Chc1p_Arf1p_Swa2p_Vps1p_complex [cytoplasm]

8325. PAS FragB 0027 M8 GLNG Golgi N linked glycosylation II sec Mnn2pB complex (PAS_FragB_0027_GLNG_Golgi_N_linked_glycosylation_II_sec_Mnn2pB_complex)
   0.2 GDP-D-mannose + PAS_FragB_0027_M8_GNG_G3 → 0.2 GDP + PAS_FragB_0027_M8_GNG_G4  (Golgi)

8326. PAS FragB 0027 M8 GLNG Golgi N linked glycosylation II sec Mnn2pC complex (PAS_FragB_0027_GLNG_Golgi_N_linked_glycosylation_II_sec_Mnn2pC_complex)
   0.2 GDP-D-mannose + PAS_FragB_0027_M8_GNG_G3 → 0.2 GDP + PAS_FragB_0027_M8_GNG_G4  (Golgi)

8327. PAS FragB 0071 ERAD misfold sec Kar2p complex (PAS_FragB_0071_misfold_ERAD_sec_Kar2p_complex)
   15 ATP + 15 H2O + PAS_FragB_0071 → 15 ADP + 15 Phosphate + 15 H+ + PAS_FragB_0071_misf  (endoplasmic reticulum)

8328. PAS_FragB_0071_ERAD2B
   PAS_FragB_0071_misf → PAS_FragB_0071_misf_G1  (endoplasmic reticulum)